filtered-Reactions.tbl (DriesClose/Validation-PaRMMoSaHN): D-fructuronate degradation
Organism: an organism or community that the file does not name
4 reactions and 3 genes.

1. D-Mannonate:NAD+ 5-oxidoreductase (rxn01775_c0), EC 1.1.1.57
   NAD + D-Mannonate <=> H+ + NADH + D-Fructuronate  (cytosol)
   Genes: EABAIN_08810

2. D-mannonate hydro-lyase (rxn03885_c0), EC 4.2.1.8
   D-Mannonate => H2O + 2-keto-3-deoxygluconate  (cytosol)
   Genes: EABAIN_08805

3. ATP:2-dehydro-3-deoxy-D-gluconate 6-phosphotransferase (rxn01123_c0), EC 2.7.1.178, 2.7.1.45
   ATP + 2-keto-3-deoxygluconate => H+ + ADP + 2-Keto-3-deoxy-6-phosphogluconate  (cytosol)
   Genes: EABAIN_08785

4. ATP:2-dehydro-3-deoxy-D-gluconate 6-phosphotransferase (rxn15220_c0), EC 2.7.1.178, 2.7.1.45
   ATP + 2-keto-3-deoxygluconate => H+ + ADP + 2-Dehydro-3-deoxy-D-galactonate 6-phosphate  (cytosol)
   Genes: EABAIN_08785

Genes: EABAIN_08785, EABAIN_08810, EABAIN_08805